De Novo Triacylglycerol Biosynthesis TG(8:0/a-17:0/a-17:0) (SMP0037444, PW038347)

Organism: Homo sapiens
Category: Metabolic

Description:
A triglyceride (TG, triacylglycerol, TAG, or triacylglyceride) is an ester derived from glycerol and three fatty acids. Triglycerides are the main constituents of body fat in humans and other animals, as well as vegetable fat. They are also present in the blood to enable the bidirectional transference of adipose fat and blood glucose from the liver, and are a major component of human skin oils. (Wikipedia) De novo biosynthesis of triglycerides is also known as the phosphatidic acid pathway, and it is mainly associated with the liver and adipose tissue. All membrane-localized enzymes are coloured dark green in the image. First, dihydroxyacetone phosphate (or glycerone phosphate) from glycolysis is used by the cytosolic enzyme glycerol-3-phosphate dehydrogenase [NAD(+)] to synthesize sn-glycerol 3-phosphate. Second, the mitochondrial outer membrane enzyme glycerol-3-phosphate acyltransferase esterifies an acyl-group to the sn-1 position of sn-glycerol 3-phosphate to form 1-acyl-sn-glycerol 3-phosphate (lysophosphatidic acid or LPA). The next three steps are localized to the endoplasmic reticulum membrane. The enzyme 1-acyl-sn-glycerol-3-phosphate acyltransferase converts LPA into phosphatidic acid (1,2-diacyl-sn-glycerol 3-phosphate) by esterifying an acyl-group to the sn-2 position of the glycerol backbone. Next, magnesium-dependent phosphatidate phosphatase catalyzes the conversion of phosphatidic acid into diacylglycerol. Last, the enzyme diacylglycerol O-acyltransferase synthesizes triacylglycerol from diacylglycerol and a fatty acyl-CoA.

Reactions and transport:
1. NADH + Dihydroxyacetone phosphate + Hydrogen Ion => NAD + Glycerol 3-phosphate; catalysed by Glycerol-3-phosphate dehydrogenase [NAD(+)], cytoplasmic (GPD1)
2. Octanoyl-CoA + Glycerol 3-phosphate => Coenzyme A + LPA(8:0/0:0); catalysed by Glycerol-3-phosphate acyltransferase 1, mitochondrial (GPAM)
3. LPA(8:0/0:0) + Anteisoheptadecanoyl-CoA => Coenzyme A + PA(8:0/a-17:0); catalysed by 1-acyl-sn-glycerol-3-phosphate acyltransferase alpha (AGPAT1)
4. PA(8:0/a-17:0) + Water => DG(8:0/a-17:0/0:0) + Phosphate; catalysed by Phosphatidate phosphatase LPIN1 (LPIN1)
5. Anteisoheptadecanoyl-CoA + DG(8:0/a-17:0/0:0) => Coenzyme A + TG(8:0/a-17:0/a-17:0); catalysed by Diacylglycerol O-acyltransferase 1 (DGAT1)

Linked pathways:
Glycolysis via Dihydroxyacetone phosphate

Proteins:
Glycerol-3-phosphate acyltransferase 1, mitochondrial (GPAM, Q9HCL2); Glycerol-3-phosphate dehydrogenase [NAD(+)], cytoplasmic (GPD1, P21695); 1-acyl-sn-glycerol-3-phosphate acyltransferase alpha (AGPAT1, Q99943); Diacylglycerol O-acyltransferase 1 (DGAT1, O75907); Phosphatidate phosphatase LPIN1 (LPIN1, Q14693)

Metabolites:
Anteisoheptadecanoyl-CoA; Coenzyme A; DG(8:0/a-17:0/0:0); Dihydroxyacetone phosphate; Glycerol 3-phosphate; Hydrogen Ion; LPA(8:0/0:0); NAD; NADH; Octanoyl-CoA; PA(8:0/a-17:0); Phosphate; TG(8:0/a-17:0/a-17:0); Water

References:
PMID 18238778, PMID 21873652, PMID 16214399, PMID 8944226, PMID 24549054, PMID 7772607, PMID 14702039, PMID 17974005